JX_bin_15_pep (JianfengLiu1/Biohydrogen_GEMs_iMeta): Fatty Acid Degradation
Organism: an organism or community that the file does not name
7 reactions and 2 genes.
The model file names no subsystems; reactions are grouped by the subsystem or pathway that their identifiers have in BiGG, VMH, KEGG or MetaCyc, so a group may be only a fragment of its pathway.

- Crotonoyl-CoA + H+ + NADH -> Butanoyl-CoA + NAD+ in the cytosol. Acyl-CoA dehydrogenase (butanoyl-CoA) (EC 1.3.1.44, 1.3.1.9, 1.3.99.2), encoded by JX_bin_15_GM001126.
- Butanoyl-CoA + NAD+ -> But-2-enoyl-coa + H+ + NADH in the cytosol. BTCR, no gene assigned.
- But-2-enoyl-coa + H2O <-> (S)-3-Hydroxybutanoyl-CoA in the cytosol. BUTH, no gene assigned.
- (S)-3-Hydroxybutanoyl-CoA + 4 H+ -> Crotonyl-CoA + H2O in the cytosol. HBCH, encoded by JX_bin_15_GM000578.
- H+ + Trans-Hex-2-enoyl-CoA + NADH <-> Hexanoyl-CoA (n-C6:0CoA) + NAD+ in the cytosol. Acyl-CoA dehydrogenase (hexanoyl-CoA) (EC 1.3.1.44), encoded by JX_bin_15_GM001126.
- NAD+ + Octanoyl-CoA (n-C8:0CoA) <-> H+ + NADH + Trans-Oct-2-enoyl-CoA in the cytosol. Acyl-CoA dehydrogenase (octanoyl-CoA) (EC 1.3.99.3), encoded by JX_bin_15_GM001126.
- NAD+ + Tetradecanoyl-CoA (n-C14:0CoA) <-> H+ + NADH + Trans-Tetradec-2-enoyl-CoA in the cytosol. Acyl-CoA dehydrogenase (tetradecanoyl-CoA) (EC 1.3.99.3), encoded by JX_bin_15_GM001126.

Genes: JX_bin_15_GM001126, JX_bin_15_GM000578